Model Exported from COBRA Toolbox (hongzhonglu/yeast_GEM_multi_omics_analysis): Tyrosine metabolism
Organism: Saccharomyces cerevisiae S288C
9 reactions and 7 genes.

reaction | equation | compartment | EC | gene rule | PMID
aldehyde dehydrogenase (tryptophol, NAD) | H+ + indol-3-ylacetaldehyde + NADH -> NAD + tryptophol | cytoplasm | - | ADH5 or SFA1 or ADH1 | -
aldehyde dehydrogenase (tryptophol, NAD) | H+ + indol-3-ylacetaldehyde + NADH -> NAD + tryptophol | cytoplasm | - | ADH4 or ADH3 | -
tyrosine transaminase | 3-(4-hydroxyphenyl)pyruvate + L-glutamate <-> 2-oxoglutarate + L-tyrosine | cytoplasm | - | ARO8 | -
tyrosine transaminase | 3-(4-hydroxyphenyl)pyruvate + L-glutamate -> 2-oxoglutarate + L-tyrosine | cytoplasm | - | AAT2 | -
acid phosphatase / phosphotransferase | H2O + O(4)-phospho-L-tyrosine -> L-tyrosine + phosphate | cytoplasm | - | - | -
4-Hydroxyphenylpyruvate:oxygen oxidoreductase (hydroxylating,decarboxylating) | 3-(4-hydroxyphenyl)pyruvate + oxygen -> CO2 + homogentisate | cytoplasm | - | - | -
Homogentisate:oxygen 1,2-oxidoreductase (decyclizing) | oxygen + homogentisate -> H+ + 4-maleylacetoacetate | cytoplasm | - | - | -
4-Maleylacetoacetate cis-trans-isomerase | 4-maleylacetoacetate -> 4-fumarylacetoacetate | cytoplasm | - | - | -
4-fumarylacetoacetate fumarylhydrolase | H2O + 4-fumarylacetoacetate -> fumarate + H+ + acetoacetate | cytoplasm | - | - | -

Genes: ADH5, SFA1, ADH1, ADH4, ADH3, ARO8, AAT2